Pathway: Taurine and hypotaurine metabolism - Burkholderia cenocepacia DDS 22E-1
KEGG pathway bcen00430
Organism: Burkholderia cenocepacia DDS 22E-1 (Prokaryotes > Bacteria > Betaproteobacteria > Burkholderia)
The steps and any description are KEGG's general ones. This genome's genes are matched to them by orthology.
Class: Metabolism > Metabolism of other amino acids

[Reactions]
Acetyl-CoA <=> Acetyl phosphate. Acetyl-CoA + Orthophosphate <=> CoA + Acetyl phosphate (R00230, EC 2.3.1.8). Catalysed by phosphate acetyltransferase: pta (DM39_3839).
Sulfoacetaldehyde => Acetyl phosphate + Sulfite. Sulfoacetaldehyde + Orthophosphate <=> Acetyl phosphate + Sulfite (R05651, EC 2.3.3.15). Catalysed by sulfoacetaldehyde acetyltransferase: xsc (DM39_3838).
L-Glutamate => 2-Oxoglutarate. L-Glutamate + NAD+ + H2O <=> 2-Oxoglutarate + Ammonia + NADH + H+ (R00243, EC 1.4.1.2). Catalysed by glutamate dehydrogenase: DM39_5985.
Taurine => Sulfoacetaldehyde. Taurine + H2O + 2 Ferricytochrome c <=> Sulfoacetaldehyde + Ammonia + 2 Ferrocytochrome c + 2 H+ (R01685, EC 1.4.2.-). Catalysed by taurine dehydrogenase small subunit: DM39_3837; taurine dehydrogenase large subunit: DM39_3848.
Taurine => 5-L-Glutamyl-taurine. (5-L-Glutamyl)-peptide + Taurine <=> Peptide + 5-L-Glutamyl-taurine (R01687, EC 2.3.2.2). Catalysed by gamma-glutamyltranspeptidase / glutathione hydrolase: ggt (DM39_3691), ggt (DM39_2972), DM39_6948, DM39_7131.
L-Alanine <=> Pyruvate. L-Alanine + NAD+ + H2O <=> Pyruvate + Ammonia + NADH + H+ (R00396, EC 1.4.1.1). Catalysed by alanine dehydrogenase: ald (DM39_3652).
